Cardiolipin Biosynthesis CL(18:2(9Z,12Z)/20:5(5Z,8Z,11Z,14Z,17Z)/22:6(4Z,7Z,10Z,13Z,16Z,19Z)/18:4(6Z,9Z,12Z,15Z)) (SMP0658575)

Organism: Rattus norvegicus
Category: Metabolite Pathway / Metabolic

Description:
Cardiolipin (CL) is an important component of the inner mitochondrial membrane where it constitutes about 20% of the total lipid composition. It is essential for the optimal function of numerous enzymes that are involved in mitochondrial energy metabolism (Wikipedia). Cardiolipin biosynthesis occurs mainly in the mitochondria, but there also exists an alternative synthesis route for CDP-diacylglycerol that takes place in the endoplasmic reticulum. This second route may supplement this pathway. All membrane-localized enzymes are coloured dark green in the image. First, dihydroxyacetone phosphate (or glycerone phosphate) from glycolysis is used by the cytosolic enzyme glycerol-3-phosphate dehydrogenase [NAD(+)] to synthesize sn-glycerol 3-phosphate. Second, the mitochondrial outer membrane enzyme glycerol-3-phosphate acyltransferase esterifies an acyl-group to the sn-1 position of sn-glycerol 3-phosphate to form 1-acyl-sn-glycerol 3-phosphate (lysophosphatidic acid or LPA). Third, the enzyme 1-acyl-sn-glycerol-3-phosphate acyltransferase converts LPA into phosphatidic acid (PA or 1,2-diacyl-sn-glycerol 3-phosphate) by esterifying an acyl-group to the sn-2 position of the glycerol backbone. PA is then transferred to the inner mitochondrial membrane to continue cardiolipin synthesis. Fourth, magnesium-dependent phosphatidate cytidylyltransferase catalyzes the conversion of PA into CDP-diacylglycerol. Fifth, CDP-diacylglycerol--glycerol-3-phosphate 3-phosphatidyltransferase synthesizes phosphatidylglycerophosphate (PGP). Sixth, phosphatidylglycerophosphatase and protein-tyrosine phosphatase dephosphorylates PGP to form phosphatidylglycerol (PG). Last, cardiolipin synthase catalyzes the synthesis of cardiolipin by transferring a phosphatidyl group from a second CDP-diacylglycerol to PG. It requires a divalent metal cation cofactor.

References:
PMID 15057822, PMID 22673903, PMID 15489334, PMID 15632090